Cardiolipin Biosynthesis CL(i-12:0/i-18:0/a-25:0/i-19:0) (SMP0053104, PW054012)

Organism: Homo sapiens
Category: Disease

Summary
Cardiolipin (CL) is an important component of the inner mitochondrial membrane where it constitutes about 20% of the total lipid composition. It is essential for the optimal function of numerous enzymes that are involved in mitochondrial energy metabolism. (Wikipedia) Cardiolipin biosynthesis occurs mainly in the mitochondria, but there also exists an alternative synthesis route for CDP-diacylglycerol that takes place in the endoplasmic reticulum. This second route may supplement this pathway. All membrane-localized enzymes are coloured dark green in the image. First, dihydroxyacetone phosphate (or glycerone phosphate) from glycolysis is used by the cytosolic enzyme glycerol-3-phosphate dehydrogenase [NAD(+)] to synthesize sn-glycerol 3-phosphate. Second, the mitochondrial outer membrane enzyme glycerol-3-phosphate acyltransferase esterifies an acyl-group to the sn-1 position of sn-glycerol 3-phosphate to form 1-acyl-sn-glycerol 3-phosphate (lysophosphatidic acid or LPA). Third, the enzyme 1-acyl-sn-glycerol-3-phosphate acyltransferase converts LPA into phosphatidic acid (PA or 1,2-diacyl-sn-glycerol 3-phosphate) by esterifying an acyl-group to the sn-2 position of the glycerol backbone. PA is then transferred to the inner mitochondrial membrane to continue cardiolipin synthesis. Fourth, magnesium-dependent phosphatidate cytidylyltransferase catalyzes the conversion of PA into CDP-diacylglycerol. Fifth, CDP-diacylglycerol--glycerol-3-phosphate 3-phosphatidyltransferase synthesizes phosphatidylglycerophosphate (PGP). Sixth, phosphatidylglycerophosphatase and protein-tyrosine phosphatase dephosphorylates PGP to form phosphatidylglycerol (PG). Last, cardiolipin synthase catalyzes the synthesis of cardiolipin by transferring a phosphatidyl group from a second CDP-diacylglycerol to PG. It requires a divalent metal cation cofactor. Newly synthesized cardiolipins undergo remodeling, a process carried out by the enzyme tafazzin. A mutated tafazzin gene disrupts this post-synthetic remodeling and causes Barth syndrome (BTHS), an X-linked human disease (PMID: 16973164). BTHS patients seem to lack acyl specificity and consequently, many potential cardiolipin species can exist (PMID: 16226238).

Steps
1. NADH + Dihydroxyacetone phosphate + Hydrogen Ion => NAD + Glycerol 3-phosphate; enzyme: Glycerol-3-phosphate dehydrogenase [NAD(+)], cytoplasmic (GPD1)
2. Isododecanoyl-CoA + Glycerol 3-phosphate => Coenzyme A + LPA(i-12:0/0:0); enzyme: Glycerol-3-phosphate acyltransferase 1, mitochondrial (GPAM)
3. LPA(i-12:0/0:0) + Isooctadecanoyl-CoA => Coenzyme A + PA(i-12:0/i-18:0); enzyme: 1-acyl-sn-glycerol-3-phosphate acyltransferase epsilon (AGPAT5)
4. Cytidine triphosphate + PA(i-12:0/i-18:0) => CDP-DG(i-12:0/i-18:0) + Pyrophosphate; enzyme: Phosphatidate cytidylyltransferase 2 (CDS2); EC 2.7.7.41
5. CDP-DG(i-12:0/i-18:0) + Glycerol 3-phosphate => Cytidine monophosphate + PGP(i-12:0/i-18:0); enzyme: CDP-diacylglycerol--glycerol-3-phosphate 3-phosphatidyltransferase, mitochondrial (PGS1); EC 2.7.8.5
6. Water + PGP(i-12:0/i-18:0) => PG(i-12:0/i-18:0) + Phosphate; enzyme: Phosphatidylglycerophosphatase and protein-tyrosine phosphatase 1 (PTPMT1)
7. PG(i-12:0/i-18:0) + CDP-DG(a-25:0/i-19:0) => Cytidine monophosphate + CL(i-12:0/i-18:0/a-25:0/i-19:0); enzyme: Cardiolipin synthase (CRLS1)

Linked pathways
Glycolysis via Dihydroxyacetone phosphate

Proteins
Phosphatidate cytidylyltransferase 2 (CDS2, O95674); Cardiolipin synthase (CRLS1, Q9UJA2); CDP-diacylglycerol--glycerol-3-phosphate 3-phosphatidyltransferase, mitochondrial (PGS1, Q32NB8); Glycerol-3-phosphate acyltransferase 1, mitochondrial (GPAM, Q9HCL2); Glycerol-3-phosphate dehydrogenase [NAD(+)], cytoplasmic (GPD1, P21695); Phosphatidylglycerophosphatase and protein-tyrosine phosphatase 1 (PTPMT1, Q8WUK0); 1-acyl-sn-glycerol-3-phosphate acyltransferase epsilon (AGPAT5, Q9NUQ2)

Metabolites
CDP-DG(a-25:0/i-19:0); CDP-DG(i-12:0/i-18:0); CL(i-12:0/i-18:0/a-25:0/i-19:0); Coenzyme A; Cytidine monophosphate; Cytidine triphosphate; Dihydroxyacetone phosphate; Glycerol 3-phosphate; Hydrogen Ion; Isododecanoyl-CoA; Isooctadecanoyl-CoA; LPA(i-12:0/0:0); NAD; NADH; PA(i-12:0/i-18:0); PG(i-12:0/i-18:0); PGP(i-12:0/i-18:0); Phosphate; Pyrophosphate; Water

References
PMID 16678169, PMID 21173190, PMID 22409430, PMID 18238778, PMID 16460752, PMID 24549054, PMID 7772607, PMID 14702039, PMID 17974005